One subsystem of Results_151015_negative_control_0.25_iMM904_NADcorrected_1127_FTHFLm_g_m_n_c (tlawrence3/Tasmanian-Devil), a genome-scale metabolic model of Saccharomyces cerevisiae S288C: 6 reactions and 8 genes.
The model file names no subsystems; reactions are grouped by the subsystem or pathway that their identifiers have in BiGG, VMH, KEGG or MetaCyc, so a group may be only a fragment of its pathway.

1. L-alanine transaminase, EC 2.6.1.2
   2_Oxoglutarate + L_Alanine <=> L_Glutamate + Pyruvate  (cytosol)
   Genes: ALT2 [YDR111C]

2. R_ASADi
   4 Phospho L aspartate => L Aspartate 4 semialdehyde  (cytosol)
   Genes: HOM2 [YDR158W]

3. Aspartate transaminase, EC 2.6.1.1
   2_Oxoglutarate + L_Aspartate <=> L_Glutamate + Oxaloacetate  (mitochondrion)
   Genes: AAT1 [YKL106W]

4. R_ARGSSr
   L_Aspartate + L_Citrulline <=> N omega L Arginino succinate  (cytosol)
   Genes: ARG1 [YOL058W]

5. L-asparaginase, EC 3.5.1.1, 3.5.1.38, 3.5.5.4
   L_Asparagine => L_Aspartate  (cytosol)
   Genes: ASP1 [YDR321W]

6. Asparagine synthase (glutamine-hydrolysing), EC 6.3.5.4
   L_Aspartate + L_Glutamine => L_Asparagine + L_Glutamate  (cytosol)
   Genes: YML096W or ASN2 [YGR124W] or ASN1 [YPR145W]

Subsystem: Alanine and Aspartate Metabolism